Cardiolipin Biosynthesis CL(a-13:0/i-14:0/a-13:0/i-21:0)[rac] (SMP0559532)

Organism: Bos taurus
Category: Metabolite Pathway / Metabolic
Propagated by homology from SMP0388700

Description
Cardiolipin (CL) is an important component of the inner mitochondrial membrane where it constitutes about 20% of the total lipid composition. It is essential for the optimal function of numerous enzymes that are involved in mitochondrial energy metabolism (Wikipedia). Cardiolipin biosynthesis occurs mainly in the mitochondria, but there also exists an alternative synthesis route for CDP-diacylglycerol that takes place in the endoplasmic reticulum. This second route may supplement this pathway. All membrane-localized enzymes are coloured dark green in the image. First, dihydroxyacetone phosphate (or glycerone phosphate) from glycolysis is used by the cytosolic enzyme glycerol-3-phosphate dehydrogenase [NAD(+)] to synthesize sn-glycerol 3-phosphate. Second, the mitochondrial outer membrane enzyme glycerol-3-phosphate acyltransferase esterifies an acyl-group to the sn-1 position of sn-glycerol 3-phosphate to form 1-acyl-sn-glycerol 3-phosphate (lysophosphatidic acid or LPA). Third, the enzyme 1-acyl-sn-glycerol-3-phosphate acyltransferase converts LPA into phosphatidic acid (PA or 1,2-diacyl-sn-glycerol 3-phosphate) by esterifying an acyl-group to the sn-2 position of the glycerol backbone. PA is then transferred to the inner mitochondrial membrane to continue cardiolipin synthesis. Fourth, magnesium-dependent phosphatidate cytidylyltransferase catalyzes the conversion of PA into CDP-diacylglycerol. Fifth, CDP-diacylglycerol--glycerol-3-phosphate 3-phosphatidyltransferase synthesizes phosphatidylglycerophosphate (PGP). Sixth, phosphatidylglycerophosphatase and protein-tyrosine phosphatase dephosphorylates PGP to form phosphatidylglycerol (PG). Last, cardiolipin synthase catalyzes the synthesis of cardiolipin by transferring a phosphatidyl group from a second CDP-diacylglycerol to PG. It requires a divalent metal cation cofactor.

Reactions among these elements
1. Dihydroxyacetone phosphate + NADH => Glycerol 3-phosphate + NAD; enzyme: Glycerol-3-phosphate dehydrogenase [NAD(+)], cytoplasmic (GPD1)
2. Anteisotridecanoyl-CoA + Glycerol 3-phosphate => Coenzyme A + LysoPA(a-13:0/0:0); enzyme: Glycerol-3-phosphate acyltransferase
3. LysoPA(a-13:0/0:0) + Isotetradecanoyl-CoA => PA(a-13:0/i-14:0) + Coenzyme A; enzyme: 1-Acyl-sn-glycerol-3-phosphate acyltransferase epsilon
4. Cytidine triphosphate + PA(a-13:0/i-14:0) => Pyrophosphate + CDP-DG(a-13:0/i-14:0); enzyme: Phosphatidate cytidylyltransferase 2
5. CDP-DG(a-13:0/i-14:0) + Glycerol 3-phosphate => PGP(a-13:0/i-14:0) + Cytidine monophosphate; enzyme: CDP-diacylglycerol--glycerol-3-phosphate 3-phosphatidyltransferase, mitochondrial

Proteins
Glycerol-3-phosphate dehydrogenase [NAD(+)], cytoplasmic (GPD1, Q5EA88); Phosphatidate cytidylyltransferase 2 (CDS2, A0JNC1); CDP-diacylglycerol--glycerol-3-phosphate 3-phosphatidyltransferase, mitochondrial (PGS1, Q2KJ28)

Metabolites
Anteisotridecanoyl-CoA; CDP-DG(a-13:0/i-14:0); CDP-DG(a-13:0/i-21:0); Cytidine monophosphate; Cytidine triphosphate; Dihydroxyacetone phosphate; Glycerol 3-phosphate; Isotetradecanoyl-CoA; LysoPA(a-13:0/0:0); NAD; NADH; PA(a-13:0/i-14:0); PG(16:0/16:0); PGP(a-13:0/i-14:0)

References
PMID 16305752, PMID 16276094, PMID 19393038